Mus musculus (SchroederLabWSU/ecMMU1868-TPS): Transport, extracellular (part 30 of 37)
Organism: Mus musculus
6163 reactions and 291 genes.

- Proton [cytoplasm] + Isoleucyl-Arginyl-Isoleucine [cytoplasm] + 5.99371 prot_Q14BA3 [cytoplasm] -> Proton [extracellular] + Isoleucyl-Arginyl-Isoleucine [extracellular]. Transport of IleArgIle, Extracellular (reversible), encoded by Slc15a1.
- Proton [extracellular] + Isoleucyl-Arginyl-Isoleucine [extracellular] + 0.985345 prot_Q8VEK9 [cytoplasm] -> Proton [cytoplasm] + Isoleucyl-Arginyl-Isoleucine [cytoplasm]. Transport of IleArgIle, Extracellular, encoded by Slc15a2.
- Proton [cytoplasm] + Isoleucyl-Arginyl-Isoleucine [cytoplasm] + 0.985345 prot_Q8VEK9 [cytoplasm] -> Proton [extracellular] + Isoleucyl-Arginyl-Isoleucine [extracellular]. Transport of IleArgIle, Extracellular (reversible), encoded by Slc15a2.
- Proton [extracellular] + Isoleucyl-Asparaginyl-Histidine [extracellular] + 8.86697 prot_Q14BA3 [cytoplasm] -> Proton [cytoplasm] + Isoleucyl-Asparaginyl-Histidine [cytoplasm]. Transport of IleAsnHis, Extracellular, encoded by Slc15a1.
- Proton [cytoplasm] + Isoleucyl-Asparaginyl-Histidine [cytoplasm] + 8.86697 prot_Q14BA3 [cytoplasm] -> Proton [extracellular] + Isoleucyl-Asparaginyl-Histidine [extracellular]. Transport of IleAsnHis, Extracellular (reversible), encoded by Slc15a1.
- Proton [extracellular] + Isoleucyl-Asparaginyl-Histidine [extracellular] + 1.6982 prot_Q8VEK9 [cytoplasm] -> Proton [cytoplasm] + Isoleucyl-Asparaginyl-Histidine [cytoplasm]. Transport of IleAsnHis, Extracellular, encoded by Slc15a2.
- Proton [cytoplasm] + Isoleucyl-Asparaginyl-Histidine [cytoplasm] + 1.6982 prot_Q8VEK9 [cytoplasm] -> Proton [extracellular] + Isoleucyl-Asparaginyl-Histidine [extracellular]. Transport of IleAsnHis, Extracellular (reversible), encoded by Slc15a2.
- Proton [extracellular] + Isolecyl-Aspartate [extracellular] + 2.35179 prot_Q14BA3 [cytoplasm] -> Proton [cytoplasm] + Isolecyl-Aspartate [cytoplasm]. Transport of IleAsp, Extracellular, encoded by Slc15a1.
- Proton [cytoplasm] + Isolecyl-Aspartate [cytoplasm] + 2.35179 prot_Q14BA3 [cytoplasm] -> Proton [extracellular] + Isolecyl-Aspartate [extracellular]. Transport of IleAsp, Extracellular (reversible), encoded by Slc15a1.
- Proton [extracellular] + Isolecyl-Aspartate [extracellular] + 0.812818 prot_Q8VEK9 [cytoplasm] -> Proton [cytoplasm] + Isolecyl-Aspartate [cytoplasm]. Transport of IleAsp, Extracellular, encoded by Slc15a2.
- Proton [cytoplasm] + Isolecyl-Aspartate [cytoplasm] + 0.812818 prot_Q8VEK9 [cytoplasm] -> Proton [extracellular] + Isolecyl-Aspartate [extracellular]. Transport of IleAsp, Extracellular (reversible), encoded by Slc15a2.
- Proton [extracellular] + Isolecyl-Glutaminyl-Glutamate [extracellular] + 2.35179 prot_Q14BA3 [cytoplasm] -> Proton [cytoplasm] + Isolecyl-Glutaminyl-Glutamate [cytoplasm]. Transport of IleGlnGlu, Extracellular, encoded by Slc15a1.
- Proton [cytoplasm] + Isolecyl-Glutaminyl-Glutamate [cytoplasm] + 2.35179 prot_Q14BA3 [cytoplasm] -> Proton [extracellular] + Isolecyl-Glutaminyl-Glutamate [extracellular]. Transport of IleGlnGlu, Extracellular (reversible), encoded by Slc15a1.
- Proton [extracellular] + Isolecyl-Glutaminyl-Glutamate [extracellular] + 0.812818 prot_Q8VEK9 [cytoplasm] -> Proton [cytoplasm] + Isolecyl-Glutaminyl-Glutamate [cytoplasm]. Transport of IleGlnGlu, Extracellular, encoded by Slc15a2.
- Proton [cytoplasm] + Isolecyl-Glutaminyl-Glutamate [cytoplasm] + 0.812818 prot_Q8VEK9 [cytoplasm] -> Proton [extracellular] + Isolecyl-Glutaminyl-Glutamate [extracellular]. Transport of IleGlnGlu, Extracellular (reversible), encoded by Slc15a2.
- Proton [extracellular] + Isolecyl-Glycyl-Arginine [extracellular] + 2.35179 prot_Q14BA3 [cytoplasm] -> Proton [cytoplasm] + Isolecyl-Glycyl-Arginine [cytoplasm]. Transport of IleGlyArg, Extracellular, encoded by Slc15a1.
- Proton [cytoplasm] + Isolecyl-Glycyl-Arginine [cytoplasm] + 2.35179 prot_Q14BA3 [cytoplasm] -> Proton [extracellular] + Isolecyl-Glycyl-Arginine [extracellular]. Transport of IleGlyArg, Extracellular (reversible), encoded by Slc15a1.
- Proton [extracellular] + Isolecyl-Glycyl-Arginine [extracellular] + 0.812818 prot_Q8VEK9 [cytoplasm] -> Proton [cytoplasm] + Isolecyl-Glycyl-Arginine [cytoplasm]. Transport of IleGlyArg, Extracellular, encoded by Slc15a2.
- Proton [cytoplasm] + Isolecyl-Glycyl-Arginine [cytoplasm] + 0.812818 prot_Q8VEK9 [cytoplasm] -> Proton [extracellular] + Isolecyl-Glycyl-Arginine [extracellular]. Transport of IleGlyArg, Extracellular (reversible), encoded by Slc15a2.
- Proton [extracellular] + Isolecyl-Prolyl-Lysine [extracellular] + 2.35179 prot_Q14BA3 [cytoplasm] -> Proton [cytoplasm] + Isolecyl-Prolyl-Lysine [cytoplasm]. Transport of IleProLys, Extracellular, encoded by Slc15a1.
- Proton [cytoplasm] + Isolecyl-Prolyl-Lysine [cytoplasm] + 2.35179 prot_Q14BA3 [cytoplasm] -> Proton [extracellular] + Isolecyl-Prolyl-Lysine [extracellular]. Transport of IleProLys, Extracellular (reversible), encoded by Slc15a1.
- Proton [extracellular] + Isolecyl-Prolyl-Lysine [extracellular] + 0.812818 prot_Q8VEK9 [cytoplasm] -> Proton [cytoplasm] + Isolecyl-Prolyl-Lysine [cytoplasm]. Transport of IleProLys, Extracellular, encoded by Slc15a2.
- Proton [cytoplasm] + Isolecyl-Prolyl-Lysine [cytoplasm] + 0.812818 prot_Q8VEK9 [cytoplasm] -> Proton [extracellular] + Isolecyl-Prolyl-Lysine [extracellular]. Transport of IleProLys, Extracellular (reversible), encoded by Slc15a2.
- Proton [extracellular] + Isolecyl-Seryl-Arginine [extracellular] + 2.35179 prot_Q14BA3 [cytoplasm] -> Proton [cytoplasm] + Isolecyl-Seryl-Arginine [cytoplasm]. Transport of IleSerArg, Extracellular, encoded by Slc15a1.
- Proton [cytoplasm] + Isolecyl-Seryl-Arginine [cytoplasm] + 2.35179 prot_Q14BA3 [cytoplasm] -> Proton [extracellular] + Isolecyl-Seryl-Arginine [extracellular]. Transport of IleSerArg, Extracellular (reversible), encoded by Slc15a1.
- Proton [extracellular] + Isolecyl-Seryl-Arginine [extracellular] + 0.812818 prot_Q8VEK9 [cytoplasm] -> Proton [cytoplasm] + Isolecyl-Seryl-Arginine [cytoplasm]. Transport of IleSerArg, Extracellular, encoded by Slc15a2.
- Proton [cytoplasm] + Isolecyl-Seryl-Arginine [cytoplasm] + 0.812818 prot_Q8VEK9 [cytoplasm] -> Proton [extracellular] + Isolecyl-Seryl-Arginine [extracellular]. Transport of IleSerArg, Extracellular (reversible), encoded by Slc15a2.
- Proton [extracellular] + Isolecyl-Tryptophanyl-Tyrosine [extracellular] + 2.35179 prot_Q14BA3 [cytoplasm] -> Proton [cytoplasm] + Isolecyl-Tryptophanyl-Tyrosine [cytoplasm]. Transport of IleTrptyr, Extracellular, encoded by Slc15a1.
- Proton [cytoplasm] + Isolecyl-Tryptophanyl-Tyrosine [cytoplasm] + 2.35179 prot_Q14BA3 [cytoplasm] -> Proton [extracellular] + Isolecyl-Tryptophanyl-Tyrosine [extracellular]. Transport of IleTrptyr, Extracellular (reversible), encoded by Slc15a1.
- Proton [extracellular] + Isolecyl-Tryptophanyl-Tyrosine [extracellular] + 0.812818 prot_Q8VEK9 [cytoplasm] -> Proton [cytoplasm] + Isolecyl-Tryptophanyl-Tyrosine [cytoplasm]. Transport of IleTrptyr, Extracellular, encoded by Slc15a2.
- Proton [cytoplasm] + Isolecyl-Tryptophanyl-Tyrosine [cytoplasm] + 0.812818 prot_Q8VEK9 [cytoplasm] -> Proton [extracellular] + Isolecyl-Tryptophanyl-Tyrosine [extracellular]. Transport of IleTrptyr, Extracellular (reversible), encoded by Slc15a2.
- Imidazol-4-Ylacetate [extracellular] -> Imidazol-4-Ylacetate [cytoplasm]. Assumed Passive Diffusion into Extracellular Space, no gene assigned.
- Imidazol-4-Ylacetate [cytoplasm] -> Imidazol-4-Ylacetate [extracellular]. Assumed Passive Diffusion into Extracellular Space (reversible), no gene assigned.
- Inosine-5'-Monophosphate [extracellular] -> Inosine-5'-Monophosphate [cytoplasm]. Transport of IMP, no gene assigned.
- Inosine-5'-Monophosphate [cytoplasm] -> Inosine-5'-Monophosphate [extracellular]. Transport of IMP (reversible), no gene assigned.
- Indole-3-Acetate [cytoplasm] -> Indole-3-Acetate [extracellular]. Transport of Indole-3-Acetate, no gene assigned.
- Indole-3-Acetate [extracellular] -> Indole-3-Acetate [cytoplasm]. Transport of Indole-3-Acetate (reversible), no gene assigned.
- Proton [extracellular] + Myo-Inositol [extracellular] + 104.045 prot_A3KMF6 [cytoplasm] -> Proton [cytoplasm] + Myo-Inositol [cytoplasm]. Inositol transport in via proton symport, encoded by Slc2a13.
- Proton [cytoplasm] + Myo-Inositol [cytoplasm] + 104.045 prot_A3KMF6 [cytoplasm] -> Proton [extracellular] + Myo-Inositol [extracellular]. Inositol transport in via proton symport (reversible), encoded by Slc2a13.
- Myo-Inositol [extracellular] + Sodium [extracellular] + 0.692567 prot_Q3UMR9 [cytoplasm] -> Myo-Inositol [cytoplasm] + Sodium [cytoplasm]. Inositol transport via sodium symport, encoded by Slc5a3.
- Myo-Inositol [cytoplasm] + 2 Sodium [cytoplasm] + 0.418663 prot_D3YW46 [cytoplasm] -> Myo-Inositol [extracellular] + 2 Sodium [extracellular]. Inositol transport via sodium symport (reversible), encoded by Slc5a11.
- Myo-Inositol [extracellular] + 2 Sodium [extracellular] + 0.418663 prot_D3YW46 [cytoplasm] -> Myo-Inositol [cytoplasm] + 2 Sodium [cytoplasm]. Inositol transport via sodium symport, encoded by Slc5a11.
- Myo-Inositol [cytoplasm] + Sodium [cytoplasm] + 0.692567 prot_Q3UMR9 [cytoplasm] -> Myo-Inositol [extracellular] + Sodium [extracellular]. Inositol transport via sodium symport (reversible), encoded by Slc5a3.
- Proton [extracellular] + Inosine [extracellular] + 0.113879 prot_D6RFS6 [cytoplasm] -> Proton [cytoplasm] + Inosine [cytoplasm]. Inosine transport in via proton symport, encoded by Slc28a3.
- Proton [cytoplasm] + Inosine [cytoplasm] + 0.113879 prot_D6RFS6 [cytoplasm] -> Proton [extracellular] + Inosine [extracellular]. Inosine transport in via proton symport (reversible), encoded by Slc28a3.
- Inosine [extracellular] + Sodium [extracellular] + 0.821385 prot_C1PHX7 [cytoplasm] -> Inosine [cytoplasm] + Sodium [cytoplasm]. Inosine transport in via sodium symport, encoded by Slc28a2.
- Inosine [cytoplasm] + 1.42724 prot_A0A494BAC3 [cytoplasm] -> Inosine [extracellular]. Inosine transport (diffusion) (reversible), encoded by Slc29a2.
- Inosine [extracellular] + Sodium [extracellular] + 0.113879 prot_D6RFS6 [cytoplasm] -> Inosine [cytoplasm] + Sodium [cytoplasm]. Inosine transport in via sodium symport, encoded by Slc28a3.
- Inosine [cytoplasm] + 3.92395 prot_A8VP81 [cytoplasm] -> Inosine [extracellular]. Inosine transport (diffusion) (reversible), encoded by Slc29a1.
- Inosine [extracellular] + 2 Sodium [extracellular] + 0.113879 prot_D6RFS6 [cytoplasm] -> Inosine [cytoplasm] + 2 Sodium [cytoplasm]. Inosine transport in via sodium (1:2) symport, encoded by Slc28a3.
- Inosine [extracellular] + 1.42724 prot_A0A494BAC3 [cytoplasm] -> Inosine [cytoplasm]. Inosine transport (diffusion), encoded by Slc29a2.
- Inosine [extracellular] + 3.92395 prot_A8VP81 [cytoplasm] -> Inosine [cytoplasm]. Inosine transport (diffusion), encoded by Slc29a1.
- Adenosine Triphosphate [cytoplasm] + Water [cytoplasm] + Isochenodeoxycholic acid; 3beta,7alpha,12alpha-Trihydroxy-5beta-cholanic acid [cytoplasm] + 86.4976 prot_Q9CVX4 [cytoplasm] -> Adenosine Diphosphate [cytoplasm] + Proton [cytoplasm] + Isochenodeoxycholic acid; 3beta,7alpha,12alpha-Trihydroxy-5beta-cholanic acid [extracellular] + Orthophosphate [cytoplasm]. Isocholic acid ABC bile acid transporter, encoded by Abcc3.
- Isochenodeoxycholic acid; 3beta,7alpha,12alpha-Trihydroxy-5beta-cholanic acid [extracellular] + 2 Sodium [extracellular] + 1.04434 prot_A0A8V5KH54 [cytoplasm] -> Isochenodeoxycholic acid; 3beta,7alpha,12alpha-Trihydroxy-5beta-cholanic acid [cytoplasm] + 2 Sodium [cytoplasm]. Isocholic acid transport via sodium cotransport, encoded by Slc10a1.
- Adenosine Triphosphate [cytoplasm] + Water [cytoplasm] + Isochenodeoxycholic acid; 3beta,7alpha,12alpha-Trihydroxy-5beta-cholanic acid [cytoplasm] + 33.9895 prot_Q9JL39 [cytoplasm] -> Adenosine Diphosphate [cytoplasm] + Proton [cytoplasm] + Isochenodeoxycholic acid; 3beta,7alpha,12alpha-Trihydroxy-5beta-cholanic acid [extracellular] + Orthophosphate [cytoplasm]. Isocholic acid ABC bile acid transporter, encoded by Abcb11.
- Isochenodeoxycholic acid; 3beta,7alpha,12alpha-Trihydroxy-5beta-cholanic acid [extracellular] + 2 Sodium [extracellular] + 1.14157 prot_P70172 [cytoplasm] -> Isochenodeoxycholic acid; 3beta,7alpha,12alpha-Trihydroxy-5beta-cholanic acid [cytoplasm] + 2 Sodium [cytoplasm]. Isocholic acid transport via sodium cotransport, encoded by Slc10a2.
- Adenosine Triphosphate [cytoplasm] + Water [cytoplasm] + Isochenodeoxycholic acid; 3beta,7alpha,12alpha-Trihydroxy-5beta-cholanic acid [cytoplasm] + 42.182 prot_Q9JL42 [cytoplasm] -> Adenosine Diphosphate [cytoplasm] + Proton [cytoplasm] + Isochenodeoxycholic acid; 3beta,7alpha,12alpha-Trihydroxy-5beta-cholanic acid [extracellular] + Orthophosphate [cytoplasm]. Isocholic acid ABC bile acid transporter, encoded by Abcc2.
- Adenosine Triphosphate [cytoplasm] + Water [cytoplasm] + Isochenodeoxycholic acid; 3beta,7alpha,12alpha-Trihydroxy-5beta-cholanic acid [cytoplasm] + 599.388 prot_E9Q236 [cytoplasm] -> Adenosine Diphosphate [cytoplasm] + Proton [cytoplasm] + Isochenodeoxycholic acid; 3beta,7alpha,12alpha-Trihydroxy-5beta-cholanic acid [extracellular] + Orthophosphate [cytoplasm]. Isocholic acid ABC bile acid transporter, encoded by Abcc4.
- L-2-Aminoadipate [extracellular] -> L-2-Aminoadipate [cytoplasm]. Transport of L-2-Aminoadipate, no gene assigned.
- L-2-Aminoadipate [cytoplasm] -> L-2-Aminoadipate [extracellular]. Transport of L-2-Aminoadipate (reversible), no gene assigned.
- Adenosine Triphosphate [cytoplasm] + Water [cytoplasm] + Lithocholic acid-24glucuronide, CDCA-24G [cytoplasm] + 0.643202 prot_Q9CVX4 [cytoplasm] -> Adenosine Diphosphate [cytoplasm] + Proton [cytoplasm] + Lithocholic acid-24glucuronide, CDCA-24G [extracellular] + Orthophosphate [cytoplasm]. Glucuronidated bile acid excretion (LCA-24G), encoded by Abcc3.
- Adenosine Triphosphate [cytoplasm] + Water [cytoplasm] + Lithocholic acid-24glucuronide, CDCA-24G [cytoplasm] + 0.252748 prot_Q9JL39 [cytoplasm] -> Adenosine Diphosphate [cytoplasm] + Proton [cytoplasm] + Lithocholic acid-24glucuronide, CDCA-24G [extracellular] + Orthophosphate [cytoplasm]. Glucuronidated bile acid excretion (LCA-24G), encoded by Abcb11.
- Adenosine Triphosphate [cytoplasm] + Water [cytoplasm] + Lithocholic acid-24glucuronide, CDCA-24G [cytoplasm] + 0.313668 prot_Q9JL42 [cytoplasm] -> Adenosine Diphosphate [cytoplasm] + Proton [cytoplasm] + Lithocholic acid-24glucuronide, CDCA-24G [extracellular] + Orthophosphate [cytoplasm]. Glucuronidated bile acid excretion (LCA-24G), encoded by Abcc2.
- Adenosine Triphosphate [cytoplasm] + Water [cytoplasm] + Lithocholic acid-24glucuronide, CDCA-24G [cytoplasm] + 0.520854 prot_A0A0N4SWA2 [cytoplasm] -> Adenosine Diphosphate [cytoplasm] + Proton [cytoplasm] + Lithocholic acid-24glucuronide, CDCA-24G [extracellular] + Orthophosphate [cytoplasm]. Glucuronidated bile acid excretion (LCA-24G), encoded by Abcg2.
- Lithocholic acid-24glucuronide, CDCA-24G [cytoplasm] -> Lithocholic acid-24glucuronide, CDCA-24G [endoplasmic_reticulum]. Glucuronidated Compound Transport (LCA-24G), no gene assigned.
- Lithocholic acid-24glucuronide, CDCA-24G [endoplasmic_reticulum] -> Lithocholic acid-24glucuronide, CDCA-24G [cytoplasm]. Glucuronidated Compound Transport (LCA-24G) (reversible), no gene assigned.
- Adenosine Triphosphate [cytoplasm] + Water [cytoplasm] + Lithocholic acid-3glucuronide, CDCA-3G [cytoplasm] + 0.643202 prot_Q9CVX4 [cytoplasm] -> Adenosine Diphosphate [cytoplasm] + Proton [cytoplasm] + Lithocholic acid-3glucuronide, CDCA-3G [extracellular] + Orthophosphate [cytoplasm]. Glucuronidated bile acid excretion (LCA-3G), encoded by Abcc3.
- Adenosine Triphosphate [cytoplasm] + Water [cytoplasm] + Lithocholic acid-3glucuronide, CDCA-3G [cytoplasm] + 0.252748 prot_Q9JL39 [cytoplasm] -> Adenosine Diphosphate [cytoplasm] + Proton [cytoplasm] + Lithocholic acid-3glucuronide, CDCA-3G [extracellular] + Orthophosphate [cytoplasm]. Glucuronidated bile acid excretion (LCA-3G), encoded by Abcb11.
- Adenosine Triphosphate [cytoplasm] + Water [cytoplasm] + Lithocholic acid-3glucuronide, CDCA-3G [cytoplasm] + 0.313668 prot_Q9JL42 [cytoplasm] -> Adenosine Diphosphate [cytoplasm] + Proton [cytoplasm] + Lithocholic acid-3glucuronide, CDCA-3G [extracellular] + Orthophosphate [cytoplasm]. Glucuronidated bile acid excretion (LCA-3G), encoded by Abcc2.
- Adenosine Triphosphate [cytoplasm] + Water [cytoplasm] + Lithocholic acid-3glucuronide, CDCA-3G [cytoplasm] + 0.520854 prot_A0A0N4SWA2 [cytoplasm] -> Adenosine Diphosphate [cytoplasm] + Proton [cytoplasm] + Lithocholic acid-3glucuronide, CDCA-3G [extracellular] + Orthophosphate [cytoplasm]. Glucuronidated bile acid excretion (LCA-3G), encoded by Abcg2.
- Lithocholic acid-3glucuronide, CDCA-3G [cytoplasm] -> Lithocholic acid-3glucuronide, CDCA-3G [endoplasmic_reticulum]. Glucuronidated Compound Transport (LCA-3G), no gene assigned.
- Lithocholic acid-3glucuronide, CDCA-3G [endoplasmic_reticulum] -> Lithocholic acid-3glucuronide, CDCA-3G [cytoplasm]. Glucuronidated Compound Transport (LCA-3G) (reversible), no gene assigned.
- Adenosine Triphosphate [cytoplasm] + Water [cytoplasm] + Lithocholic acid 3-sulfate [cytoplasm] + 10.7829 prot_Q9CVX4 [cytoplasm] -> Adenosine Diphosphate [cytoplasm] + Proton [cytoplasm] + Lithocholic acid 3-sulfate [extracellular] + Orthophosphate [cytoplasm]. Lithocholic acid 3-sulfate ABC bile acid transporter, encoded by Abcc3.
- Adenosine Triphosphate [cytoplasm] + Water [cytoplasm] + Lithocholic acid 3-sulfate [cytoplasm] + 158.277 prot_E9Q236 [cytoplasm] -> Adenosine Diphosphate [cytoplasm] + Proton [cytoplasm] + Lithocholic acid 3-sulfate [extracellular] + Orthophosphate [cytoplasm]. Lithocholic acid 3-sulfate ABC bile acid transporter, encoded by Abcc4.
- Adenosine Triphosphate [cytoplasm] + Water [cytoplasm] + Lithocholic acid 3-sulfate [cytoplasm] + 14.9874 prot_Q9JL42 [cytoplasm] -> Adenosine Diphosphate [cytoplasm] + Proton [cytoplasm] + Lithocholic acid 3-sulfate [extracellular] + Orthophosphate [cytoplasm]. Lithocholic acid 3-sulfate ABC bile acid transporter, encoded by Abcc2.
- Adenosine Triphosphate [cytoplasm] + Water [cytoplasm] + Lithocholic acid 3-sulfate [cytoplasm] + 6.91622 prot_A0A0N4SWA2 [cytoplasm] -> Adenosine Diphosphate [cytoplasm] + Proton [cytoplasm] + Lithocholic acid 3-sulfate [extracellular] + Orthophosphate [cytoplasm]. Lithocholic acid 3-sulfate ABC bile acid transporter, encoded by Abcg2.
- Proton [extracellular] + Leucyl-Alanyl-Arginine [extracellular] + 1.79753 prot_Q14BA3 [cytoplasm] -> Proton [cytoplasm] + Leucyl-Alanyl-Arginine [cytoplasm]. Transport of LeuAlaArg, Extracellular, encoded by Slc15a1.
- Proton [cytoplasm] + Leucyl-Alanyl-Arginine [cytoplasm] + 1.79753 prot_Q14BA3 [cytoplasm] -> Proton [extracellular] + Leucyl-Alanyl-Arginine [extracellular]. Transport of LeuAlaArg, Extracellular (reversible), encoded by Slc15a1.
- Proton [extracellular] + Leucyl-Alanyl-Arginine [extracellular] + 0.160043 prot_Q8VEK9 [cytoplasm] -> Proton [cytoplasm] + Leucyl-Alanyl-Arginine [cytoplasm]. Transport of LeuAlaArg, Extracellular, encoded by Slc15a2.
- Proton [cytoplasm] + Leucyl-Alanyl-Arginine [cytoplasm] + 0.160043 prot_Q8VEK9 [cytoplasm] -> Proton [extracellular] + Leucyl-Alanyl-Arginine [extracellular]. Transport of LeuAlaArg, Extracellular (reversible), encoded by Slc15a2.
- Proton [extracellular] + Leucyl-Asparaginyl-Aspartate [extracellular] + 2.35179 prot_Q14BA3 [cytoplasm] -> Proton [cytoplasm] + Leucyl-Asparaginyl-Aspartate [cytoplasm]. Transport of LeuAsnAsp, Extracellular, encoded by Slc15a1.
- Proton [cytoplasm] + Leucyl-Asparaginyl-Aspartate [cytoplasm] + 2.35179 prot_Q14BA3 [cytoplasm] -> Proton [extracellular] + Leucyl-Asparaginyl-Aspartate [extracellular]. Transport of LeuAsnAsp, Extracellular (reversible), encoded by Slc15a1.
- Proton [extracellular] + Leucyl-Asparaginyl-Aspartate [extracellular] + 0.812818 prot_Q8VEK9 [cytoplasm] -> Proton [cytoplasm] + Leucyl-Asparaginyl-Aspartate [cytoplasm]. Transport of LeuAsnAsp, Extracellular, encoded by Slc15a2.
- Proton [cytoplasm] + Leucyl-Asparaginyl-Aspartate [cytoplasm] + 0.812818 prot_Q8VEK9 [cytoplasm] -> Proton [extracellular] + Leucyl-Asparaginyl-Aspartate [extracellular]. Transport of LeuAsnAsp, Extracellular (reversible), encoded by Slc15a2.
- Proton [extracellular] + Leucyl-Aspartyl-Lysine [extracellular] + 2.20169 prot_Q14BA3 [cytoplasm] -> Proton [cytoplasm] + Leucyl-Aspartyl-Lysine [cytoplasm]. Transport of LeuAspLys, Extracellular, encoded by Slc15a1.
- Proton [cytoplasm] + Leucyl-Aspartyl-Lysine [cytoplasm] + 2.20169 prot_Q14BA3 [cytoplasm] -> Proton [extracellular] + Leucyl-Aspartyl-Lysine [extracellular]. Transport of LeuAspLys, Extracellular (reversible), encoded by Slc15a1.
- Proton [extracellular] + Leucyl-Aspartyl-Lysine [extracellular] + 0.219792 prot_Q8VEK9 [cytoplasm] -> Proton [cytoplasm] + Leucyl-Aspartyl-Lysine [cytoplasm]. Transport of LeuAspLys, Extracellular, encoded by Slc15a2.
- Proton [cytoplasm] + Leucyl-Aspartyl-Lysine [cytoplasm] + 0.219792 prot_Q8VEK9 [cytoplasm] -> Proton [extracellular] + Leucyl-Aspartyl-Lysine [extracellular]. Transport of LeuAspLys, Extracellular (reversible), encoded by Slc15a2.
- Proton [extracellular] + Leucyl-Leucyl-Tryptophan [extracellular] + 3.50759 prot_Q14BA3 [cytoplasm] -> Proton [cytoplasm] + Leucyl-Leucyl-Tryptophan [cytoplasm]. Transport of LeuLeuTrp, Extracellular, encoded by Slc15a1.
- Proton [cytoplasm] + Leucyl-Leucyl-Tryptophan [cytoplasm] + 3.50759 prot_Q14BA3 [cytoplasm] -> Proton [extracellular] + Leucyl-Leucyl-Tryptophan [extracellular]. Transport of LeuLeuTrp, Extracellular (reversible), encoded by Slc15a1.
- Proton [extracellular] + Leucyl-Leucyl-Tryptophan [extracellular] + 0.432056 prot_Q8VEK9 [cytoplasm] -> Proton [cytoplasm] + Leucyl-Leucyl-Tryptophan [cytoplasm]. Transport of LeuLeuTrp, Extracellular, encoded by Slc15a2.
- Proton [cytoplasm] + Leucyl-Leucyl-Tryptophan [cytoplasm] + 0.432056 prot_Q8VEK9 [cytoplasm] -> Proton [extracellular] + Leucyl-Leucyl-Tryptophan [extracellular]. Transport of LeuLeuTrp, Extracellular (reversible), encoded by Slc15a2.
- Proton [extracellular] + Leucyl-Prolyl-Arginine [extracellular] + 2.60657 prot_Q14BA3 [cytoplasm] -> Proton [cytoplasm] + Leucyl-Prolyl-Arginine [cytoplasm]. Transport of LeuProArg, Extracellular, encoded by Slc15a1.
- Proton [cytoplasm] + Leucyl-Prolyl-Arginine [cytoplasm] + 2.60657 prot_Q14BA3 [cytoplasm] -> Proton [extracellular] + Leucyl-Prolyl-Arginine [extracellular]. Transport of LeuProArg, Extracellular (reversible), encoded by Slc15a1.
- Proton [extracellular] + Leucyl-Prolyl-Arginine [extracellular] + 0.22038 prot_Q8VEK9 [cytoplasm] -> Proton [cytoplasm] + Leucyl-Prolyl-Arginine [cytoplasm]. Transport of LeuProArg, Extracellular, encoded by Slc15a2.
- Proton [cytoplasm] + Leucyl-Prolyl-Arginine [cytoplasm] + 0.22038 prot_Q8VEK9 [cytoplasm] -> Proton [extracellular] + Leucyl-Prolyl-Arginine [extracellular]. Transport of LeuProArg, Extracellular (reversible), encoded by Slc15a2.
- Proton [extracellular] + Leucyl-Proline [extracellular] + 2.24497 prot_Q14BA3 [cytoplasm] -> Proton [cytoplasm] + Leucyl-Proline [cytoplasm]. Transport of LeuPro, Extracellular, encoded by Slc15a1.
- Proton [cytoplasm] + Leucyl-Proline [cytoplasm] + 2.24497 prot_Q14BA3 [cytoplasm] -> Proton [extracellular] + Leucyl-Proline [extracellular]. Transport of LeuPro, Extracellular (reversible), encoded by Slc15a1.
- Proton [extracellular] + Leucyl-Proline [extracellular] + 0.182228 prot_Q8VEK9 [cytoplasm] -> Proton [cytoplasm] + Leucyl-Proline [cytoplasm]. Transport of LeuPro, Extracellular, encoded by Slc15a2.
- Proton [cytoplasm] + Leucyl-Proline [cytoplasm] + 0.182228 prot_Q8VEK9 [cytoplasm] -> Proton [extracellular] + Leucyl-Proline [extracellular]. Transport of LeuPro, Extracellular (reversible), encoded by Slc15a2.
- Proton [extracellular] + Leucyl-Seryl-Tryptophan [extracellular] + 3.63393 prot_Q14BA3 [cytoplasm] -> Proton [cytoplasm] + Leucyl-Seryl-Tryptophan [cytoplasm]. Transport of LeuSerTrp, Extracellular, encoded by Slc15a1.
- Proton [cytoplasm] + Leucyl-Seryl-Tryptophan [cytoplasm] + 3.63393 prot_Q14BA3 [cytoplasm] -> Proton [extracellular] + Leucyl-Seryl-Tryptophan [extracellular]. Transport of LeuSerTrp, Extracellular (reversible), encoded by Slc15a1.
- Proton [extracellular] + Leucyl-Seryl-Tryptophan [extracellular] + 0.468676 prot_Q8VEK9 [cytoplasm] -> Proton [cytoplasm] + Leucyl-Seryl-Tryptophan [cytoplasm]. Transport of LeuSerTrp, Extracellular, encoded by Slc15a2.
- Proton [cytoplasm] + Leucyl-Seryl-Tryptophan [cytoplasm] + 0.468676 prot_Q8VEK9 [cytoplasm] -> Proton [extracellular] + Leucyl-Seryl-Tryptophan [extracellular]. Transport of LeuSerTrp, Extracellular (reversible), encoded by Slc15a2.
- Proton [extracellular] + Leucyl-Tryptophanyl-Arginine [extracellular] + 2.44491 prot_Q14BA3 [cytoplasm] -> Proton [cytoplasm] + Leucyl-Tryptophanyl-Arginine [cytoplasm]. Transport of LeuTrpArg, Extracellular, encoded by Slc15a1.
- Proton [cytoplasm] + Leucyl-Tryptophanyl-Arginine [cytoplasm] + 2.44491 prot_Q14BA3 [cytoplasm] -> Proton [extracellular] + Leucyl-Tryptophanyl-Arginine [extracellular]. Transport of LeuTrpArg, Extracellular (reversible), encoded by Slc15a1.
- Proton [extracellular] + Leucyl-Tryptophanyl-Arginine [extracellular] + 0.21097 prot_Q8VEK9 [cytoplasm] -> Proton [cytoplasm] + Leucyl-Tryptophanyl-Arginine [cytoplasm]. Transport of LeuTrpArg, Extracellular, encoded by Slc15a2.
- Proton [cytoplasm] + Leucyl-Tryptophanyl-Arginine [cytoplasm] + 0.21097 prot_Q8VEK9 [cytoplasm] -> Proton [extracellular] + Leucyl-Tryptophanyl-Arginine [extracellular]. Transport of LeuTrpArg, Extracellular (reversible), encoded by Slc15a2.
- Proton [extracellular] + Leucyl-Tryptophan [extracellular] + 3.3615 prot_Q14BA3 [cytoplasm] -> Proton [cytoplasm] + Leucyl-Tryptophan [cytoplasm]. Transport of LeuTrp, Extracellular, encoded by Slc15a1.
- Proton [cytoplasm] + Leucyl-Tryptophan [cytoplasm] + 3.3615 prot_Q14BA3 [cytoplasm] -> Proton [extracellular] + Leucyl-Tryptophan [extracellular]. Transport of LeuTrp, Extracellular (reversible), encoded by Slc15a1.
- Proton [extracellular] + Leucyl-Tryptophan [extracellular] + 0.334484 prot_Q8VEK9 [cytoplasm] -> Proton [cytoplasm] + Leucyl-Tryptophan [cytoplasm]. Transport of LeuTrp, Extracellular, encoded by Slc15a2.
- Proton [cytoplasm] + Leucyl-Tryptophan [cytoplasm] + 0.334484 prot_Q8VEK9 [cytoplasm] -> Proton [extracellular] + Leucyl-Tryptophan [extracellular]. Transport of LeuTrp, Extracellular (reversible), encoded by Slc15a2.
- Proton [extracellular] + Leucyl-Tyrosyl-Tyrosine [extracellular] + 1.72797 prot_Q14BA3 [cytoplasm] -> Proton [cytoplasm] + Leucyl-Tyrosyl-Tyrosine [cytoplasm]. Transport of Leutyrtyr, Extracellular, encoded by Slc15a1.
- Proton [cytoplasm] + Leucyl-Tyrosyl-Tyrosine [cytoplasm] + 1.72797 prot_Q14BA3 [cytoplasm] -> Proton [extracellular] + Leucyl-Tyrosyl-Tyrosine [extracellular]. Transport of Leutyrtyr, Extracellular (reversible), encoded by Slc15a1.
- Proton [extracellular] + Leucyl-Tyrosyl-Tyrosine [extracellular] + 0.152916 prot_Q8VEK9 [cytoplasm] -> Proton [cytoplasm] + Leucyl-Tyrosyl-Tyrosine [cytoplasm]. Transport of Leutyrtyr, Extracellular, encoded by Slc15a2.
- Proton [cytoplasm] + Leucyl-Tyrosyl-Tyrosine [cytoplasm] + 0.152916 prot_Q8VEK9 [cytoplasm] -> Proton [extracellular] + Leucyl-Tyrosyl-Tyrosine [extracellular]. Transport of Leutyrtyr, Extracellular (reversible), encoded by Slc15a2.
- Proton [extracellular] + Leucyl-Valine [extracellular] + 2.75965 prot_Q14BA3 [cytoplasm] -> Proton [cytoplasm] + Leucyl-Valine [cytoplasm]. Transport of LeuVal, Extracellular, encoded by Slc15a1.
- Proton [cytoplasm] + Leucyl-Valine [cytoplasm] + 2.75965 prot_Q14BA3 [cytoplasm] -> Proton [extracellular] + Leucyl-Valine [extracellular]. Transport of LeuVal, Extracellular (reversible), encoded by Slc15a1.
- Proton [extracellular] + Leucyl-Valine [extracellular] + 0.215147 prot_Q8VEK9 [cytoplasm] -> Proton [cytoplasm] + Leucyl-Valine [cytoplasm]. Transport of LeuVal, Extracellular, encoded by Slc15a2.
- Proton [cytoplasm] + Leucyl-Valine [cytoplasm] + 0.215147 prot_Q8VEK9 [cytoplasm] -> Proton [extracellular] + Leucyl-Valine [extracellular]. Transport of LeuVal, Extracellular (reversible), encoded by Slc15a2.
- L-Homocystine [cytoplasm] -> L-Homocystine [extracellular]. Transport of Homocystine, no gene assigned.
- L-Homocystine [extracellular] -> L-Homocystine [cytoplasm]. Transport of Homocystine (reversible), no gene assigned.
- Limonene [extracellular] -> Limonene [cytoplasm]. Xenobiotic transport, no gene assigned.
- Limonene [cytoplasm] -> Limonene [extracellular]. Xenobiotic transport (reversible), no gene assigned.
- Adenosine Triphosphate [cytoplasm] + Coenzyme A [cytoplasm] + Linoleate [extracellular] + 0.43945 prot_Q91VE0 [cytoplasm] -> Adenosine Monophosphate [cytoplasm] + Linoleic Coenzyme A [cytoplasm] + Diphosphate [cytoplasm]. Uptake of linoleic acid by the enterocytes, encoded by Slc27a4.
- 6Z,9Z-Octadecadienoylcarnitine [cytoplasm] + Sodium [cytoplasm] + 1.87847 prot_Q3USA0 [cytoplasm] -> 6Z,9Z-Octadecadienoylcarnitine [extracellular] + Sodium [extracellular]. Transport of 6Z,9Z-Octadecadienoylcarnitine, encoded by Slc22a5.
- 6Z,9Z-Octadecadienoylcarnitine [extracellular] -> 6Z,9Z-Octadecadienoylcarnitine [cytoplasm]. Transport of 6Z,9Z-Octadecadienoylcarnitine, no gene assigned.
- 6Z,9Z-Octadecadienoylcarnitine [cytoplasm] -> 6Z,9Z-Octadecadienoylcarnitine [extracellular]. Transport of 6Z,9Z-Octadecadienoylcarnitine (reversible), no gene assigned.
- Linoleyl Carnitine [cytoplasm] + Sodium [cytoplasm] -> Linoleyl Carnitine [extracellular] + Sodium [extracellular]. Transport of Linoleyl Carnitine, Sodium Symport, no gene assigned.
- Linoleyl Carnitine [extracellular] + Sodium [extracellular] -> Linoleyl Carnitine [cytoplasm] + Sodium [cytoplasm]. Transport of Linoleyl Carnitine, Sodium Symport (reversible), no gene assigned.
- Linoleyl Carnitine [cytoplasm] -> Linoleyl Carnitine [extracellular]. Transport of Linoleyl Carnitine, Diffusion, no gene assigned.
- Linoleyl Carnitine [extracellular] -> Linoleyl Carnitine [cytoplasm]. Transport of Linoleyl Carnitine, Diffusion (reversible), no gene assigned.
- Linoleate [extracellular] + 24.5819 prot_Q4LDG0 [cytoplasm] -> Linoleate [cytoplasm]. Linoleic acid (n-C18:2) transport in via diffusion, encoded by Slc27a5.
- Linoleate [cytoplasm] + 24.5819 prot_Q4LDG0 [cytoplasm] -> Linoleate [extracellular]. Linoleic acid (n-C18:2) transport in via diffusion (reversible), encoded by Slc27a5.
- Adenosine Triphosphate [cytoplasm] + Water [cytoplasm] + Linoleate [cytoplasm] + 25.7835 prot_Q8BPY1 [cytoplasm] -> Adenosine Diphosphate [cytoplasm] + Proton [cytoplasm] + Linoleate [extracellular] + Orthophosphate [cytoplasm]. ATP-binding Cassette (ABC) TCDB:3.A.1.211.1, encoded by Abca1.
- Alpha-Linolenate [extracellular] + 8.83673 prot_Q4LDG0 [cytoplasm] -> Alpha-Linolenate [cytoplasm]. Fatty acid transport via diffusion, encoded by Slc27a5.
- Alpha-Linolenate [cytoplasm] + 8.83673 prot_Q4LDG0 [cytoplasm] -> Alpha-Linolenate [extracellular]. Fatty acid transport via diffusion (reversible), encoded by Slc27a5.
- Adenosine Triphosphate [cytoplasm] + Water [cytoplasm] + Alpha-Linolenate [cytoplasm] + 21.4809 prot_Q8BPY1 [cytoplasm] -> Adenosine Diphosphate [cytoplasm] + Proton [cytoplasm] + Alpha-Linolenate [extracellular] + Orthophosphate [cytoplasm]. ATP-binding Cassette (ABC) TCDB:3.A.1.211.1, encoded by Abca1.
- Gamma-Linolenate [extracellular] + 6.85987 prot_Q4LDG0 [cytoplasm] -> Gamma-Linolenate [cytoplasm]. Fatty acid transport via diffusion, encoded by Slc27a5.
- Gamma-Linolenate [cytoplasm] + 6.85987 prot_Q4LDG0 [cytoplasm] -> Gamma-Linolenate [extracellular]. Fatty acid transport via diffusion (reversible), encoded by Slc27a5.
- Adenosine Triphosphate [cytoplasm] + Water [cytoplasm] + Gamma-Linolenate [cytoplasm] + 19.0228 prot_Q8BPY1 [cytoplasm] -> Adenosine Diphosphate [cytoplasm] + Proton [cytoplasm] + Gamma-Linolenate [extracellular] + Orthophosphate [cytoplasm]. ATP-binding Cassette (ABC) TCDB:3.A.1.211.1, encoded by Abca1.
- Proton [extracellular] + Lipoamide [extracellular] -> Proton [cytoplasm] + Lipoamide [cytoplasm]. Lipoamide Transport, no gene assigned.
- Proton [cytoplasm] + Lipoamide [cytoplasm] -> Proton [extracellular] + Lipoamide [extracellular]. Lipoamide Transport (reversible), no gene assigned.
- L-Pipecolic Acid [cytoplasm] + Sodium [cytoplasm] -> L-Pipecolic Acid [extracellular] + Sodium [extracellular]. Transport of L-Pipecolic Acid by Sodium Symport, Extracellular, no gene assigned.
- L-Pipecolic Acid [extracellular] + Sodium [extracellular] -> L-Pipecolic Acid [cytoplasm] + Sodium [cytoplasm]. Transport of L-Pipecolic Acid by Sodium Symport, Extracellular (reversible), no gene assigned.
- Adenosine Triphosphate [cytoplasm] + Water [cytoplasm] + 5Alpha-Cholest-7-En-3Beta-Ol [cytoplasm] -> Adenosine Diphosphate [cytoplasm] + Proton [cytoplasm] + 5Alpha-Cholest-7-En-3Beta-Ol [extracellular] + Orthophosphate [cytoplasm]. Transport of Lathosterol, Energy Dependant, no gene assigned.
- 5Alpha-Cholest-7-En-3Beta-Ol [extracellular] -> 5Alpha-Cholest-7-En-3Beta-Ol [cytoplasm]. Transport of Lathosterol, Diffusion (reversible), no gene assigned.
- 5Alpha-Cholest-7-En-3Beta-Ol [cytoplasm] -> 5Alpha-Cholest-7-En-3Beta-Ol [extracellular]. Transport of Lathosterol, Diffusion, no gene assigned.
- Proton [extracellular] + Lysyl-Arginyl-Leucine [extracellular] + 2.58126 prot_Q14BA3 [cytoplasm] -> Proton [cytoplasm] + Lysyl-Arginyl-Leucine [cytoplasm]. Transport of LysArgLeu, Extracellular, encoded by Slc15a1.
- Proton [cytoplasm] + Lysyl-Arginyl-Leucine [cytoplasm] + 2.58126 prot_Q14BA3 [cytoplasm] -> Proton [extracellular] + Lysyl-Arginyl-Leucine [extracellular]. Transport of LysArgLeu, Extracellular (reversible), encoded by Slc15a1.
- Proton [extracellular] + Lysyl-Arginyl-Leucine [extracellular] + 0.26414 prot_Q8VEK9 [cytoplasm] -> Proton [cytoplasm] + Lysyl-Arginyl-Leucine [cytoplasm]. Transport of LysArgLeu, Extracellular, encoded by Slc15a2.
- Proton [cytoplasm] + Lysyl-Arginyl-Leucine [cytoplasm] + 0.26414 prot_Q8VEK9 [cytoplasm] -> Proton [extracellular] + Lysyl-Arginyl-Leucine [extracellular]. Transport of LysArgLeu, Extracellular (reversible), encoded by Slc15a2.
- Proton [extracellular] + Lysyl-Cysteinyl-Histidine [extracellular] + 4.93543 prot_Q14BA3 [cytoplasm] -> Proton [cytoplasm] + Lysyl-Cysteinyl-Histidine [cytoplasm]. Transport of LysCysHis, Extracellular, encoded by Slc15a1.
- Proton [cytoplasm] + Lysyl-Cysteinyl-Histidine [cytoplasm] + 4.93543 prot_Q14BA3 [cytoplasm] -> Proton [extracellular] + Lysyl-Cysteinyl-Histidine [extracellular]. Transport of LysCysHis, Extracellular (reversible), encoded by Slc15a1.
- Proton [extracellular] + Lysyl-Cysteinyl-Histidine [extracellular] + 0.322659 prot_Q8VEK9 [cytoplasm] -> Proton [cytoplasm] + Lysyl-Cysteinyl-Histidine [cytoplasm]. Transport of LysCysHis, Extracellular, encoded by Slc15a2.
- Proton [cytoplasm] + Lysyl-Cysteinyl-Histidine [cytoplasm] + 0.322659 prot_Q8VEK9 [cytoplasm] -> Proton [extracellular] + Lysyl-Cysteinyl-Histidine [extracellular]. Transport of LysCysHis, Extracellular (reversible), encoded by Slc15a2.
- Proton [extracellular] + Lysyl-Glutaminyl-Phenylalanine [extracellular] + 2.36371 prot_Q14BA3 [cytoplasm] -> Proton [cytoplasm] + Lysyl-Glutaminyl-Phenylalanine [cytoplasm]. Transport of LysGlnPhe, Extracellular, encoded by Slc15a1.
- Proton [cytoplasm] + Lysyl-Glutaminyl-Phenylalanine [cytoplasm] + 2.36371 prot_Q14BA3 [cytoplasm] -> Proton [extracellular] + Lysyl-Glutaminyl-Phenylalanine [extracellular]. Transport of LysGlnPhe, Extracellular (reversible), encoded by Slc15a1.
- Proton [extracellular] + Lysyl-Glutaminyl-Phenylalanine [extracellular] + 0.251931 prot_Q8VEK9 [cytoplasm] -> Proton [cytoplasm] + Lysyl-Glutaminyl-Phenylalanine [cytoplasm]. Transport of LysGlnPhe, Extracellular, encoded by Slc15a2.
- Proton [cytoplasm] + Lysyl-Glutaminyl-Phenylalanine [cytoplasm] + 0.251931 prot_Q8VEK9 [cytoplasm] -> Proton [extracellular] + Lysyl-Glutaminyl-Phenylalanine [extracellular]. Transport of LysGlnPhe, Extracellular (reversible), encoded by Slc15a2.
- Proton [extracellular] + Lysyl-Glutamyl-Glutamate [extracellular] + 2.35179 prot_Q14BA3 [cytoplasm] -> Proton [cytoplasm] + Lysyl-Glutamyl-Glutamate [cytoplasm]. Transport of LysGluGlu, Extracellular, encoded by Slc15a1.
- Proton [cytoplasm] + Lysyl-Glutamyl-Glutamate [cytoplasm] + 2.35179 prot_Q14BA3 [cytoplasm] -> Proton [extracellular] + Lysyl-Glutamyl-Glutamate [extracellular]. Transport of LysGluGlu, Extracellular (reversible), encoded by Slc15a1.
- Proton [extracellular] + Lysyl-Glutamyl-Glutamate [extracellular] + 0.812818 prot_Q8VEK9 [cytoplasm] -> Proton [cytoplasm] + Lysyl-Glutamyl-Glutamate [cytoplasm]. Transport of LysGluGlu, Extracellular, encoded by Slc15a2.
- Proton [cytoplasm] + Lysyl-Glutamyl-Glutamate [cytoplasm] + 0.812818 prot_Q8VEK9 [cytoplasm] -> Proton [extracellular] + Lysyl-Glutamyl-Glutamate [extracellular]. Transport of LysGluGlu, Extracellular (reversible), encoded by Slc15a2.